iECO26_1355 (pascalaldo/bigg_models_data): Glycine and Serine Metabolism
Organism: an organism or community that the file does not name
14 reactions and 14 genes.

- NADP+ + D-Serine <=> H+ + NADPH + 2-Aminomalonate semialdehyde in the cytosol. D-serine dehydrogenase, encoded by ECO26_2150.
- NADP+ + L-Serine <=> H+ + NADPH + 2-Aminomalonate semialdehyde in the cytosol. L-serine dehydrogenase (EC 1.1.1.276), encoded by ECO26_2150.
- (R)-Glycerate + ATP => ADP + D-Glycerate 2-phosphate + H+ in the cytosol. glycerate kinase (EC 2.7.1.165, 2.7.1.31), encoded by ECO26_4227.
- N-Methyltryptophan + O2 + H2O => L-Tryptophan + Formaldehyde + Hydrogen peroxide in the cytosol. N-methyltryptophan oxidase (EC 1.5.3.2), encoded by ECO26_1392.
- NAD+ + 3-Phospho-D-glycerate => 3-Phosphohydroxypyruvate + NADH + H+ in the cytosol. phosphoglycerate dehydrogenase (EC 1.1.1.95), encoded by ECO26_4001.
- 3-Phosphohydroxypyruvate + L-Glutamate => 2-Oxoglutarate + O-Phospho-L-serine in the cytosol. phosphoserine transaminase (EC 2.6.1.52), encoded by ECO26_1033.
- H2O + O-Phospho-L-serine => L-Serine + Phosphate in the cytosol. phosphoserine phosphatase (L-serine) (EC 3.1.3.3), encoded by ECO26_5594.
- L-Serine + 5,6,7,8-Tetrahydrofolate <=> H2O + 5,10-Methylenetetrahydrofolate + Glycine in the cytosol. glycine hydroxymethyltransferase, reversible (EC 2.1.2.1), encoded by ECO26_3598.
- Acetyl-CoA + Glycine <=> L-2-Amino-3-oxobutanoate + CoA in the cytosol. glycine C-acetyltransferase (EC 2.3.1.29, 2.3.1.37), encoded by ECO26_4980.
- L-Serine => Ammonium + Pyruvate in the cytosol. L-serine deaminase (EC 4.3.1.15, 4.3.1.17, 4.3.1.19), encoded by ECO26_3867 or ECO26_2583 or ECO26_2583 or ECO26_4874.
- H2O + O-Phospho-L-serine => Phosphate + L-Serine in the periplasm. phospho-L-serine phosphatase (periplasmic) (EC 3.1.3.3), encoded by ECO26_5172.
- O2 + H2O + Sarcosine => Glycine + Formaldehyde + Hydrogen peroxide in the cytosol. sarcosine oxidase (EC 1.5.3.1), encoded by ECO26_1392.
- D-Serine => Ammonium + Pyruvate in the cytosol. D-serine deaminase (EC 4.3.1.18), encoded by ECO26_3426.
- NAD+ + L-Threonine => L-2-Amino-3-oxobutanoate + NADH + H+ in the cytosol. L-threonine dehydrogenase (EC 1.1.1.103), encoded by ECO26_4981.